A KEGG organism pathway
Organism: Candidatus Carsonella ruddii PV (Prokaryotes > Bacteria > other Gammaproteobacteria > Carsonella)
The steps and any description are KEGG's general ones. This genome's genes are matched to them by orthology.

Reactions
* Succinyl-CoA <=> Succinate. ATP + Succinate + CoA <=> ADP + Orthophosphate + Succinyl-CoA (R00405, EC 6.2.1.5). Catalysed by succinyl-CoA synthetase alpha subunit: CRP_099; succinyl-CoA synthetase beta subunit: CRP_100.
* (S)-Malate => Oxaloacetate. (S)-Malate + Quinone <=> Oxaloacetate + Hydroquinone (R00361, EC 1.1.5.4). Catalysed by malate dehydrogenase (quinone): CRP_107.

The pathway described above: Citrate cycle (TCA cycle) - Candidatus Carsonella ruddii PV
KEGG pathway crp00020
Class: Metabolism > Carbohydrate metabolism
